A KEGG organism pathway
Organism: Tachysurus vachellii (Eukaryotes > Animals > Fishes > Siluriformes)
Genes are placed on KEGG's reference pathway by orthology. The organism may not use every step.

Reaction sequence 1:
1. ADP => dADP. dADP + Thioredoxin disulfide + H2O <=> Thioredoxin + ADP (R02017, EC 1.17.4.1). Catalysed by ribonucleoside-diphosphate reductase subunit M1: rrm1 (132859983); ribonucleoside-diphosphate reductase subunit M2: rrm2b (132837531), 132843236.
2. dADP <=> dATP. ATP + dADP <=> ADP + dATP (R01137, EC 2.7.4.6). Catalysed by nucleoside-diphosphate kinase: nme6 (132843335), nme7 (132844347), nme3 (132861487), nme4 (132861690), 132864165; adenylate/nucleoside-diphosphate kinase: ak9 (132842388).
3. New starting compound: GDP => dGDP. dGDP + Thioredoxin disulfide + H2O <=> GDP + Thioredoxin (R02019, EC 1.17.4.1). Catalysed by ribonucleoside-diphosphate reductase subunit M1: rrm1; ribonucleoside-diphosphate reductase subunit M2: rrm2b, 132843236.
4. dGDP <=> dGTP. ATP + dGDP <=> ADP + dGTP (R01857, EC 2.7.4.6). Catalysed by nucleoside-diphosphate kinase: nme6, nme7, nme3, nme4, 132864165; adenylate/nucleoside-diphosphate kinase: ak9.
5. New starting compound: CDP => dCDP. dCDP + Thioredoxin disulfide + H2O <=> Thioredoxin + CDP (R02024, EC 1.17.4.1). Catalysed by ribonucleoside-diphosphate reductase subunit M1: rrm1; ribonucleoside-diphosphate reductase subunit M2: rrm2b, 132843236.
6. dCDP <=> dCTP. ATP + dCDP <=> ADP + dCTP (R02326, EC 2.7.4.6). Catalysed by nucleoside-diphosphate kinase: nme6, nme7, nme3, nme4, 132864165; adenylate/nucleoside-diphosphate kinase: ak9.
7. New starting compound: UDP <=> dUDP. dUDP + Thioredoxin disulfide + H2O <=> Thioredoxin + UDP (R02018, EC 1.17.4.1). Catalysed by ribonucleoside-diphosphate reductase subunit M1: rrm1; ribonucleoside-diphosphate reductase subunit M2: rrm2b, 132843236.
8. dUDP <=> dUTP. ATP + dUDP <=> ADP + dUTP (R02331, EC 2.7.4.6). Catalysed by nucleoside-diphosphate kinase: nme6, nme7, nme3, nme4, 132864165; adenylate/nucleoside-diphosphate kinase: ak9.

Reaction sequence 2:
1. AMP => IMP. AMP + H2O <=> IMP + Ammonia (R00181, EC 3.5.4.6). Catalysed by AMP deaminase: 132837856, ampd3a (132839119), ampd3b (132851289), ampd1 (132853274), ampd2b (132853405).
2. IMP => Inosine. IMP + H2O <=> Inosine + Orthophosphate (R01126, EC 3.1.3.5). Catalysed by 5'-nucleotidase: nt5c2b (132839851), 132841507, nt5c1bb (132842970), nt5c2a (132847357), nt5c1ab (132852081), nt5c2l1 (132862879), nt5c1aa (132864136); 5'-nucleotidase: nt5e (132854445).
3. From the substrate of step 1: AMP => Adenosine. AMP + H2O <=> Adenosine + Orthophosphate (R00183, EC 3.1.3.5). Catalysed by 5'-nucleotidase: nt5c2b, 132841507, nt5c1bb, nt5c2a, nt5c1ab, nt5c2l1, nt5c1aa; 5'-nucleotidase: nt5e.
4. Adenosine => Inosine. Adenosine + H2O <=> Inosine + Ammonia (R01560, EC 3.5.4.4). Catalysed by adenosine deaminase: ada (132862801); purine-nucleoside/S-methyl-5'-thioadenosine phosphorylase / adenosine deaminase: lacc1 (132850185); adenosine deaminase CECR1: ada2a (132856002), ada2b (132859193).
5. Inosine <=> Hypoxanthine. Inosine + Orthophosphate <=> Hypoxanthine + alpha-D-Ribose 1-phosphate (R01863, EC 2.4.2.1). Catalysed by purine-nucleoside phosphorylase: pnp4a (132838085), 132844948, pnp4b (132845663), pnp5a (132848932), pnp6 (132851197), 132862088; purine-nucleoside/S-methyl-5'-thioadenosine phosphorylase / adenosine deaminase: lacc1.
6. Hypoxanthine => Xanthine. Hypoxanthine + NAD+ + H2O <=> Xanthine + NADH + H+ (R01768, EC 1.17.1.4). Catalysed by xanthine dehydrogenase/oxidase: xdh (132852881). Alternatively: Hypoxanthine + Oxygen + H2O <=> Xanthine + Hydrogen peroxide (R01769, EC 1.17.3.2). Catalysed by xanthine dehydrogenase/oxidase: xdh.
7. Xanthine => Urate. Xanthine + NAD+ + H2O <=> Urate + NADH + H+ (R02103, EC 1.17.1.4). Catalysed by xanthine dehydrogenase/oxidase: xdh. Alternatively: Xanthine + H2O + Oxygen <=> Urate + Hydrogen peroxide (R02107, EC 1.17.3.2). Catalysed by xanthine dehydrogenase/oxidase: xdh.

Reaction sequence 3:
1. UDP <=> dUDP. Reaction R02018 (rrm1, rrm2b, 132843236), as in step 7 of reaction sequence 1.
2. dUDP <=> dUTP. Reaction R02331 (nme6, nme7, nme3, nme4, 132864165, ak9), as in step 8 of reaction sequence 1.
3. dUTP => dUMP. dUTP + H2O <=> dUMP + Diphosphate (R02100, EC 3.6.1.23). Catalysed by dUTP diphosphatase: dut (132851543).
4. dUMP => dTMP. dUMP + 5,10-Methylenetetrahydrofolate <=> Dihydrofolate + dTMP (R02101, EC 2.1.1.45). Catalysed by thymidylate synthase: tyms (132848457).
5. dTMP => dTDP. ATP + dTMP <=> ADP + dTDP (R02094, EC 2.7.4.9). Catalysed by dTMP kinase: dtymk (132844384).
6. dTDP <=> dTTP. ATP + dTDP <=> ADP + dTTP (R02093, EC 2.7.4.6). Catalysed by nucleoside-diphosphate kinase: nme6, nme7, nme3, nme4, 132864165; adenylate/nucleoside-diphosphate kinase: ak9.

Reaction sequence 4:
1. IMP => N6-(1,2-Dicarboxyethyl)-AMP. GTP + IMP + L-Aspartate <=> GDP + Orthophosphate + N6-(1,2-Dicarboxyethyl)-AMP (R01135, EC 6.3.4.4). Catalysed by adenylosuccinate synthase: adss2 (132847153), adss1 (132852036), adss2l (132860035).
2. N6-(1,2-Dicarboxyethyl)-AMP => AMP. N6-(1,2-Dicarboxyethyl)-AMP <=> Fumarate + AMP (R01083, EC 4.3.2.2). Catalysed by adenylosuccinate lyase: adsl (132861096).
3. AMP <=> ADP. ATP + AMP <=> 2 ADP (R00127, EC 2.7.4.3). Catalysed by adenylate kinase: ak1 (132841015), ak4 (132844316), ak5 (132848258), ak7b (132852114), 132852943, ak8 (132854896), ak5l (132855006), ak2 (132864267); adenylate kinase: ak6 (132854606); adenylate/nucleoside-diphosphate kinase: ak9. Alternatively: Nucleoside triphosphate + AMP <=> NDP + ADP (R00333, EC 2.7.4.10). Catalysed by nucleoside-triphosphate--adenylate kinase: ak3 (132863403).
4. ADP <=> ATP. ATP + NDP <=> ADP + Nucleoside triphosphate (R00331, EC 2.7.4.6). Catalysed by nucleoside-diphosphate kinase: nme6, nme7, nme3, nme4, 132864165; adenylate/nucleoside-diphosphate kinase: ak9.

Reaction sequence 5:
1. IMP => Xanthosine 5'-phosphate. IMP + NAD+ + H2O <=> Xanthosine 5'-phosphate + NADH + H+ (R01130, EC 1.1.1.205). Catalysed by IMP dehydrogenase: impdh1a (132851382), impdh2 (132853419).
2. Xanthosine 5'-phosphate => GMP. ATP + Xanthosine 5'-phosphate + Ammonia <=> AMP + Diphosphate + GMP (R01230, EC 6.3.5.2). Catalysed by GMP synthase (glutamine-hydrolysing): gmps (132851468). Alternatively: ATP + Xanthosine 5'-phosphate + L-Glutamine + H2O <=> AMP + Diphosphate + GMP + L-Glutamate (R01231, EC 6.3.5.2). Catalysed by GMP synthase (glutamine-hydrolysing): gmps.
3. GMP <=> GDP. ATP + GMP <=> ADP + GDP (R00332, EC 2.7.4.8). Catalysed by guanylate kinase: guk1a (132849199), guk1b (132853751).
4. GDP <=> GTP. ATP + GDP <=> ADP + GTP (R00330, EC 2.7.4.6). Catalysed by nucleoside-diphosphate kinase: nme6, nme7, nme3, nme4, 132864165; adenylate/nucleoside-diphosphate kinase: ak9.

Reaction sequence 6:
1. UMP <=> UDP. ATP + UMP <=> ADP + UDP (R00158, EC 2.7.4.14). Catalysed by UMP-CMP kinase: cmpk1 (132848184), 132848185; UMP-CMP kinase 2, mitochondrial: cmpk2 (132852672).
2. UDP <=> UTP. ATP + UDP <=> ADP + UTP (R00156, EC 2.7.4.6). Catalysed by nucleoside-diphosphate kinase: nme6, nme7, nme3, nme4, 132864165; adenylate/nucleoside-diphosphate kinase: ak9.
3. UTP => CTP. ATP + UTP + Ammonia <=> ADP + Orthophosphate + CTP (R00571, EC 6.3.4.2). Catalysed by CTP synthase: ctps1a (132842835), ctps1b (132845740). Alternatively: ATP + UTP + L-Glutamine + H2O <=> ADP + Orthophosphate + CTP + L-Glutamate (R00573, EC 6.3.4.2). Catalysed by CTP synthase: ctps1a, ctps1b.
4. CTP <=> CDP. ATP + CDP <=> ADP + CTP (R00570, EC 2.7.4.6). Catalysed by nucleoside-diphosphate kinase: nme6, nme7, nme3, nme4, 132864165; adenylate/nucleoside-diphosphate kinase: ak9.

Reaction sequence 7:
1. GMP => Guanosine. GMP + H2O <=> Guanosine + Orthophosphate (R01227, EC 3.1.3.5). Catalysed by 5'-nucleotidase: nt5c2b, 132841507, nt5c1bb, nt5c2a, nt5c1ab, nt5c2l1, nt5c1aa; 5'-nucleotidase: nt5e.
2. Guanosine <=> Guanine. Guanosine + Orthophosphate <=> Guanine + alpha-D-Ribose 1-phosphate (R02147, EC 2.4.2.1). Catalysed by purine-nucleoside phosphorylase: pnp4a, 132844948, pnp4b, pnp5a, pnp6, 132862088; purine-nucleoside/S-methyl-5'-thioadenosine phosphorylase / adenosine deaminase: lacc1.
3. Guanine => Xanthine. Guanine + H2O <=> Xanthine + Ammonia (R01676, EC 3.5.4.3). Catalysed by guanine deaminase: gda (132855093).
4. Xanthine => Urate. Reaction R02103 (xdh), as in step 7 of reaction sequence 2. Alternatively: Reaction R02107 (xdh), as in step 7 of reaction sequence 2.

Further reactions:
  ADP => AMP. ADP + H2O <=> AMP + Orthophosphate (R00122, EC 3.6.1.5). Catalysed by apyrase: entpd1 (132837829), entpd8 (132844465), entpd3 (132845831).
  Adenine <=> AMP. AMP + Diphosphate <=> Adenine + 5-Phospho-alpha-D-ribose 1-diphosphate (R00190, EC 2.4.2.7). Catalysed by adenine phosphoribosyltransferase: aprt (132838571).
  Hypoxanthine => IMP. IMP + Diphosphate <=> Hypoxanthine + 5-Phospho-alpha-D-ribose 1-diphosphate (R01132, EC 2.4.2.8). Catalysed by hypoxanthine phosphoribosyltransferase: hprt1 (132856017), hprt1l (132856573).
  GDP => GMP. GDP + H2O <=> GMP + Orthophosphate (R00328, EC 3.6.1.5, 3.6.1.6). Catalysed by apyrase: entpd1, entpd8, entpd3; ectonucleoside triphosphate diphosphohydrolase 5/6: entpd6 (132852103), entpd5a (132852226); soluble calcium-activated nucleotidase 1: cant1b (132855861); ectonucleoside triphosphate diphosphohydrolase 4: entpd4 (132853290).
  GMP => IMP. IMP + Ammonia + NADP+ <=> GMP + NADPH + H+ (R01134, EC 1.7.1.7). Catalysed by GMP reductase: gmpr2 (132848856), 132849238, gmpr (132864235).
  Deoxyguanosine => dGMP. ATP + Deoxyguanosine <=> ADP + dGMP (R01967, EC 2.7.1.113). Catalysed by deoxycitidine/deoxyadenosine/deoxyguanosine kinase: dck (132859813), zgc:110540 (132859845); deoxyguanosine kinase: dguok (132855160).
  dGMP => Deoxyguanosine. dGMP + H2O <=> Deoxyguanosine + Orthophosphate (R01968, EC 3.1.3.5, 3.1.3.89). Catalysed by 5'-nucleotidase: nt5c2b, 132841507, nt5c1bb, nt5c2a, nt5c1ab, nt5c2l1, nt5c1aa; 5'-deoxynucleotidase: hddc2 (132842289); 5'-nucleotidase: nt5e.
  Deoxyguanosine <=> Guanine. Deoxyguanosine + Orthophosphate <=> Guanine + 2-Deoxy-D-ribose 1-phosphate (R01969, EC 2.4.2.1). Catalysed by purine-nucleoside phosphorylase: pnp4a, 132844948, pnp4b, pnp5a, pnp6, 132862088.
  Guanine => GMP. GMP + Diphosphate <=> Guanine + 5-Phospho-alpha-D-ribose 1-diphosphate (R01229, EC 2.4.2.8). Catalysed by hypoxanthine phosphoribosyltransferase: hprt1, hprt1l.
  dGMP <=> dGDP. ATP + dGMP <=> ADP + dGDP (R02090, EC 2.7.4.8). Catalysed by guanylate kinase: guk1a, guk1b.
  CDP => CMP. CDP + H2O <=> CMP + Orthophosphate (R00514, EC 3.6.1.5). Catalysed by apyrase: entpd1, entpd8, entpd3.
  UMP => Uridine. UMP + H2O <=> Uridine + Orthophosphate (R00963, EC 3.1.3.5). Catalysed by 5'-nucleotidase: nt5c2b, 132841507, nt5c1bb, nt5c2a, nt5c1ab, nt5c2l1, nt5c1aa; 5'-nucleotidase: nt5e.
  Uridine => UMP. ATP + Uridine <=> ADP + UMP (R00964, EC 2.7.1.48). Catalysed by uridine kinase: uck2b (132848232), uck2a (132854011), si:ch211-243j20.2 (132854863), uck1 (132859607), uckl1b (132861941).
  Uridine => UMP. GTP + Uridine <=> GDP + UMP (R00968, EC 2.7.1.48). Catalysed by uridine kinase: uck2b, uck2a, si:ch211-243j20.2, uck1, uckl1b.
  Uridine <=> Uracil. Uridine + Orthophosphate <=> Uracil + alpha-D-Ribose 1-phosphate (R01876, EC 2.4.2.3). Catalysed by uridine phosphorylase: upp1 (132845332), upp2 (132850385).
  CMP => Cytidine. CMP + H2O <=> Cytidine + Orthophosphate (R00511, EC 3.1.3.5, 3.1.3.91). Catalysed by 5'-nucleotidase: nt5c2b, 132841507, nt5c1bb, nt5c2a, nt5c1ab, nt5c2l1, nt5c1aa; 5'-nucleotidase: nt5e; 7-methylguanosine nucleotidase: 132840686, nt5c3a (132848451).
  Cytidine => CMP. ATP + Cytidine <=> ADP + CMP (R00513, EC 2.7.1.48). Catalysed by uridine kinase: uck2b, uck2a, si:ch211-243j20.2, uck1, uckl1b.
  CMP <=> CDP. ATP + CMP <=> ADP + CDP (R00512, EC 2.7.4.14). Catalysed by UMP-CMP kinase: cmpk1, 132848185; UMP-CMP kinase 2, mitochondrial: cmpk2.
  Cytidine => CMP. GTP + Cytidine <=> GDP + CMP (R00517, EC 2.7.1.48). Catalysed by uridine kinase: uck2b, uck2a, si:ch211-243j20.2, uck1, uckl1b.
  Cytidine => Uridine. Cytidine + H2O <=> Uridine + Ammonia (R01878, EC 3.5.4.5). Catalysed by cytidine deaminase: cdab (132837922), zgc:103586 (132848654), cdaa (132862193).
  dCTP => dCMP. dCTP + H2O <=> dCMP + Diphosphate (R01668, EC 3.6.1.12). Catalysed by dCTP diphosphatase: dctpp1 (132860557).
  dCMP => dUMP. dCMP + H2O <=> dUMP + Ammonia (R01663, EC 3.5.4.12). Catalysed by dCMP deaminase: 132846753, dctd (132847705), 132847759, 132847760.
  dUMP => dUDP. ATP + dUMP <=> ADP + dUDP (R02098, EC 2.7.4.9). Catalysed by dTMP kinase: dtymk.
  dUMP => Deoxyuridine. dUMP + H2O <=> Deoxyuridine + Orthophosphate (R02102, EC 3.1.3.5, 3.1.3.89). Catalysed by 5'-nucleotidase: nt5c2b, 132841507, nt5c1bb, nt5c2a, nt5c1ab, nt5c2l1, nt5c1aa; 5'-deoxynucleotidase: hddc2; 5'-nucleotidase: nt5e.
  Deoxyuridine => dUMP. ATP + Deoxyuridine <=> ADP + dUMP (R02099, EC 2.7.1.21). Catalysed by thymidine kinase: tk2 (132838720), tk1 (132855908).
  dCMP => Deoxycytidine. dCMP + H2O <=> Deoxycytidine + Orthophosphate (R01664, EC 3.1.3.5, 3.1.3.89). Catalysed by 5'-nucleotidase: nt5c2b, 132841507, nt5c1bb, nt5c2a, nt5c1ab, nt5c2l1, nt5c1aa; 5'-deoxynucleotidase: hddc2; 5'-nucleotidase: nt5e.
  Deoxycytidine => dCMP. ATP + Deoxycytidine <=> ADP + dCMP (R01666, EC 2.7.1.74). Catalysed by deoxycitidine/deoxyadenosine/deoxyguanosine kinase: dck, zgc:110540.
  dCMP <=> dCDP. ATP + dCMP <=> ADP + dCDP (R01665, EC 2.7.4.14). Catalysed by UMP-CMP kinase: cmpk1, 132848185; UMP-CMP kinase 2, mitochondrial: cmpk2.
  Deoxycytidine => Deoxyuridine. Deoxycytidine + H2O <=> Deoxyuridine + Ammonia (R02485, EC 3.5.4.5). Catalysed by cytidine deaminase: cdab, zgc:103586, cdaa.
  dTMP => Thymidine. dTMP + H2O <=> Thymidine + Orthophosphate (R01569, EC 3.1.3.5, 3.1.3.89). Catalysed by 5'-nucleotidase: nt5c2b, 132841507, nt5c1bb, nt5c2a, nt5c1ab, nt5c2l1, nt5c1aa; 5'-deoxynucleotidase: hddc2; 5'-nucleotidase: nt5e.
  Thymidine => dTMP. ATP + Thymidine <=> ADP + dTMP (R01567, EC 2.7.1.21). Catalysed by thymidine kinase: tk2, tk1.
  Thymidine <=> Thymine. Thymidine + Orthophosphate <=> Thymine + 2-Deoxy-D-ribose 1-phosphate (R01570, EC 2.4.2.4). Catalysed by thymidine phosphorylase: tymp (132858699).
  dTDP => dTMP. dTDP + H2O <=> dTMP + Orthophosphate (R02092, EC 3.6.1.5). Catalysed by apyrase: entpd1, entpd8, entpd3.
  dTTP => dTDP. dTTP + H2O <=> dTDP + Orthophosphate (R02095, EC 3.6.1.5). Catalysed by apyrase: entpd1, entpd8, entpd3.
  dTTP => dTMP. dTTP + H2O <=> dTMP + Diphosphate (R11323, EC 3.6.1.9, 3.6.1.-). Catalysed by ectonucleotide pyrophosphatase/phosphodiesterase family member 1/3: enpp1 (132854343), 132856845; putative bifunctional nucleoside triphosphate pyrophosphatase / methyltransferase: asmtl (132850137).
  Adenosine <=> AMP. ATP + Adenosine <=> ADP + AMP (R00185, EC 2.7.1.20). Catalysed by adenosine kinase: adka (132847404), adkb (132861700).
  Adenosine <=> Adenine. Adenosine + Orthophosphate <=> Adenine + alpha-D-Ribose 1-phosphate (R01561, EC 2.4.2.1). Catalysed by purine-nucleoside phosphorylase: pnp4a, 132844948, pnp4b, pnp5a, pnp6, 132862088; purine-nucleoside/S-methyl-5'-thioadenosine phosphorylase / adenosine deaminase: lacc1.
  Xanthine => Xanthosine 5'-phosphate. Xanthosine 5'-phosphate + Diphosphate <=> Xanthine + 5-Phospho-alpha-D-ribose 1-diphosphate (R02142, EC 2.4.2.8). Catalysed by hypoxanthine phosphoribosyltransferase: hprt1, hprt1l.
  Xanthosine 5'-phosphate => Xanthosine. Xanthosine 5'-phosphate + H2O <=> Xanthosine + Orthophosphate (R02719, EC 3.1.3.5). Catalysed by 5'-nucleotidase: nt5c2b, 132841507, nt5c1bb, nt5c2a, nt5c1ab, nt5c2l1, nt5c1aa; 5'-nucleotidase: nt5e.
  Xanthosine <=> Xanthine. Xanthosine + Orthophosphate <=> Xanthine + alpha-D-Ribose 1-phosphate (R02297, EC 2.4.2.1). Catalysed by purine-nucleoside phosphorylase: pnp4a, 132844948, pnp4b, pnp5a, pnp6, 132862088.
  ATP => ADP. ATP + H2O <=> ADP + Orthophosphate (R00086, EC 3.6.1.15, 3.6.1.5, 3.6.1.-). Catalysed by adenosinetriphosphatase: 132855302, entpd2b (132859981); apyrase: entpd1, entpd8, entpd3; nucleoside-triphosphatase: ntpcr (132853516).
  ATP => AMP. ATP + H2O <=> AMP + Diphosphate (R00087, EC 3.6.1.9). Catalysed by ectonucleotide pyrophosphatase/phosphodiesterase family member 1/3: enpp1, 132856845.
  GTP => GDP. GTP + H2O <=> GDP + Orthophosphate (R00335, EC 3.6.1.5). Catalysed by apyrase: entpd1, entpd8, entpd3.
  GTP => GMP. GTP + H2O <=> GMP + Diphosphate (R00426, EC 3.6.1.9). Catalysed by ectonucleotide pyrophosphatase/phosphodiesterase family member 1/3: enpp1, 132856845.
  UTP => UDP. UTP + H2O <=> UDP + Orthophosphate (R00159, EC 3.6.1.5). Catalysed by apyrase: entpd1, entpd8, entpd3.
  UTP => UMP. UTP + H2O <=> UMP + Diphosphate (R00662, EC 3.6.1.9, 3.6.1.-). Catalysed by ectonucleotide pyrophosphatase/phosphodiesterase family member 1/3: enpp1, 132856845; putative bifunctional nucleoside triphosphate pyrophosphatase / methyltransferase: asmtl.
  CTP => CMP. CTP + H2O <=> CMP + Diphosphate (R00515, EC 3.6.1.9, 3.6.1.-). Catalysed by ectonucleotide pyrophosphatase/phosphodiesterase family member 1/3: enpp1, 132856845; putative bifunctional nucleoside triphosphate pyrophosphatase / methyltransferase: asmtl.
  CTP => CDP. CTP + H2O <=> CDP + Orthophosphate (R00569, EC 3.6.1.5). Catalysed by apyrase: entpd1, entpd8, entpd3.
  XTP => Xanthosine 5'-phosphate. XTP + H2O <=> Xanthosine 5'-phosphate + Diphosphate (R02720, EC 3.6.1.66). Catalysed by XTP/dITP diphosphohydrolase: itpa (132842357).
  dIDP <=> dITP. ATP + dIDP <=> ADP + dITP (R03530, EC 2.7.4.6). Catalysed by nucleoside-diphosphate kinase: nme6, nme7, nme3, nme4, 132864165; adenylate/nucleoside-diphosphate kinase: ak9.
  dITP => 2'-Deoxyinosine 5'-phosphate. dITP + H2O <=> 2'-Deoxyinosine 5'-phosphate + Diphosphate (R03531, EC 3.6.1.66). Catalysed by XTP/dITP diphosphohydrolase: itpa.
  2'-Deoxyinosine 5'-phosphate => Deoxyinosine. 2'-Deoxyinosine 5'-phosphate + H2O <=> Deoxyinosine + Orthophosphate (R12958, EC 3.1.3.5, 3.1.3.89). Catalysed by 5'-nucleotidase: nt5c2b, 132841507, nt5c1bb, nt5c2a, nt5c1ab, nt5c2l1, nt5c1aa; 5'-deoxynucleotidase: hddc2; 5'-nucleotidase: nt5e.
  Deoxyinosine <=> Hypoxanthine. Deoxyinosine + Orthophosphate <=> Hypoxanthine + 2-Deoxy-D-ribose 1-phosphate (R02748, EC 2.4.2.1). Catalysed by purine-nucleoside phosphorylase: pnp4a, 132844948, pnp4b, pnp5a, pnp6, 132862088.
  dIDP => 2'-Deoxyinosine 5'-phosphate. dIDP + H2O <=> 2'-Deoxyinosine 5'-phosphate + Orthophosphate (R10235, EC 3.6.1.64). Catalysed by U8 snoRNA-decapping enzyme: zgc:103759 (132862746).
  ITP => IDP. ITP + H2O <=> IDP + Orthophosphate (R00719, EC 3.6.1.5). Catalysed by apyrase: entpd1, entpd8, entpd3.
  IDP <=> ITP. ATP + IDP <=> ADP + ITP (R00722, EC 2.7.4.6). Catalysed by nucleoside-diphosphate kinase: nme6, nme7, nme3, nme4, 132864165; adenylate/nucleoside-diphosphate kinase: ak9.
  IDP => IMP. IDP + H2O <=> IMP + Orthophosphate (R00961, EC 3.6.1.5, 3.6.1.6, 3.6.1.64). Catalysed by apyrase: entpd1, entpd8, entpd3; ectonucleoside triphosphate diphosphohydrolase 5/6: entpd6, entpd5a; soluble calcium-activated nucleotidase 1: cant1b; ectonucleoside triphosphate diphosphohydrolase 4: entpd4; U8 snoRNA-decapping enzyme: zgc:103759.
  dAMP <=> dADP. ATP + dAMP <=> ADP + dADP (R01547, EC 2.7.4.3). Catalysed by adenylate kinase: ak1, ak4, ak5, ak7b, 132852943, ak8, ak5l, ak2; adenylate kinase: ak6; adenylate/nucleoside-diphosphate kinase: ak9.
  dAMP => Deoxyadenosine. dAMP + H2O <=> Deoxyadenosine + Orthophosphate (R02088, EC 3.1.3.5, 3.1.3.89). Catalysed by 5'-nucleotidase: nt5c2b, 132841507, nt5c1bb, nt5c2a, nt5c1ab, nt5c2l1, nt5c1aa; 5'-deoxynucleotidase: hddc2; 5'-nucleotidase: nt5e.
  Deoxyadenosine => dAMP. ATP + Deoxyadenosine <=> ADP + dAMP (R02089, EC 2.7.1.76). Catalysed by deoxycitidine/deoxyadenosine/deoxyguanosine kinase: dck, zgc:110540.
  Deoxyadenosine => Deoxyinosine. Deoxyadenosine + H2O <=> Deoxyinosine + Ammonia (R02556, EC 3.5.4.4). Catalysed by adenosine deaminase: ada; adenosine deaminase CECR1: ada2a, ada2b.
  Deoxyadenosine <=> Adenine. Deoxyadenosine + Orthophosphate <=> Adenine + 2-Deoxy-D-ribose 1-phosphate (R02557, EC 2.4.2.1). Catalysed by purine-nucleoside phosphorylase: pnp4a, 132844948, pnp4b, pnp5a, pnp6, 132862088.

Name of this pathway: Nucleotide metabolism - Tachysurus vachellii
KEGG pathway tvc01232
Class: Pathway map

Modules complete in this genome:
  Adenine ribonucleotide biosynthesis, IMP => ADP,ATP (M00049)
  Guanine ribonucleotide biosynthesis, IMP => GDP,GTP (M00050)
  Pyrimidine ribonucleotide biosynthesis, UMP => UDP/UTP,CDP/CTP (M00052)
  Deoxyribonucleotide biosynthesis, ADP/GDP/CDP/UDP => dATP/dGTP/dCTP/dUTP (M00053)
  Pyrimidine deoxyribonucleotide biosynthesis, UDP => dTTP (M00938)
  Guanine ribonucleotide degradation, GMP => Urate (M00959)
  Adenine ribonucleotide degradation, AMP => Urate (M00958)
